163 (emmaatlls/git_repository_emma): Starch and sucrose metabolism
Organism: an organism or community that the file does not name
8 reactions and 6 genes.
The model file names no subsystems; reactions are grouped by the subsystem or pathway that their identifiers have in BiGG, VMH, KEGG or MetaCyc, so a group may be only a fragment of its pathway.

- 4 ADPglucose => 4 ADP + Glycogen 4 units linear glucan + 4 H+ in the cytosol. Glycogen synthase  ADPGlc   4 units, encoded by PLDIME_05392.
- Glycogen 4 units linear glucan => Branching glycogen 4 units in the cytosol. 1 4 alpha glucan branching enzyme  glyg4n   bglyg4n, encoded by PLDIME_05405.
- Branching glycogen 4 units + 4 Phosphate => 4 D-Glucose 1-phosphate in the cytosol. Glycogen phosphorylase  4 units, encoded by PLDIME_01812.
- Branching glycogen 4 units => Glycogen 4 units linear glucan in the cytosol. Glycogen debranching enzyme  bglyg4n   glyg4n, encoded by PLDIME_05397.
- Glycogen 4 units linear glucan + 4 Phosphate => 4 D-Glucose 1-phosphate in the cytosol. Glycogen phosphorylase  4 units, encoded by PLDIME_01812.
- Branching glycogen 4 units + H2O => Maltotetraose in the cytosol. Isoamylase, encoded by PLDIME_05397.
- ATP + Maltose <=> ADP + H+ + Alpha-maltose 1-phosphate in the cytosol. RXN-12960, encoded by PLDIME_05406.
- 2 Alpha-maltose 1-phosphate => Glycogen 4 units linear glucan + 2 Phosphate in the cytosol. Maltosyltransferase  4 units specific, encoded by PLDIME_05407.